A KEGG organism pathway
Organism: Leifsonia sp. ZF2019 (Prokaryotes > Bacteria > Actinomycetota > Leifsonia)
The steps and any description are KEGG's general ones. This genome's genes are matched to them by orthology.
Only part of this genome's gene assignments is listed here.

Reaction sequence 1 (genes listed for only part of it):
(1) L-Aspartate => Iminoaspartate. L-Aspartate + Oxygen <=> Iminoaspartate + Hydrogen peroxide (R00481, EC 1.4.3.16). Catalysed by L-aspartate oxidase: nadB (IT072_13115).
(2) Iminoaspartate => Quinolinate. Quinolinate + 2 H2O + Orthophosphate <=> Iminoaspartate + Glycerone phosphate (R04292, EC 2.5.1.72). Catalysed by quinolinate synthase: nadA (IT072_13110).
(3) Quinolinate => Nicotinate D-ribonucleotide. Reaction R03348.
(4) Nicotinate D-ribonucleotide <=> Deamino-NAD+. Reaction R03005.
(5) Deamino-NAD+ => NAD+. ATP + Deamino-NAD+ + Ammonia <=> AMP + Diphosphate + NAD+ (R00189, EC 6.3.1.5). Catalysed by NAD+ synthase: nadE (IT072_09625).

Further reactions:
Nicotinate D-ribonucleoside <=> Nicotinate. Nicotinate D-ribonucleoside + Orthophosphate <=> Nicotinate + alpha-D-Ribose 1-phosphate + H+ (R02295, EC 2.4.2.1). Catalysed by purine-nucleoside phosphorylase: IT072_05750.
Deamino-NAD+ => Nicotinate D-ribonucleotide. Deamino-NAD+ + H2O <=> AMP + Nicotinate D-ribonucleotide (R03004, EC 3.6.1.22). Catalysed by NAD+ diphosphatase: nudC (IT072_08145).
NAD+ => Nicotinamide D-ribonucleotide. NAD+ + H2O <=> AMP + Nicotinamide D-ribonucleotide (R00103, EC 3.6.1.22). Catalysed by NAD+ diphosphatase: nudC.
Nicotinamide-beta-riboside <=> Nicotinamide. Nicotinamide-beta-riboside + Orthophosphate <=> Nicotinamide + alpha-D-Ribose 1-phosphate (R02294, EC 2.4.2.1). Catalysed by purine-nucleoside phosphorylase: IT072_05750.

Name of this pathway: Nicotinate and nicotinamide metabolism - Leifsonia sp. ZF2019
KEGG pathway leiz00760
Class: Metabolism > Metabolism of cofactors and vitamins
